# De Novo Triacylglycerol Biosynthesis TG(15:0/20:2(11Z,14Z)/20:3(5Z,8Z,11Z)) (SMP0065003, PW066013)

Organism: Mus musculus
Category: Metabolic

## Reactions and transport
1. NADH + Dihydroxyacetone phosphate + Hydrogen Ion => NAD + Glycerol 3-phosphate; catalyst: Glycerol-3-phosphate dehydrogenase [NAD(+)], cytoplasmic (Gpd1)
2. Pentadecanoyl-CoA + Glycerol 3-phosphate => Coenzyme A + LPA(15:0/0:0); catalyst: Glycerol-3-phosphate acyltransferase 1, mitochondrial (Gpam)
3. Transport: LPA(15:0/0:0) [Mitochondrial Outer Membrane] => LPA(15:0/0:0) [Endoplasmic Reticulum Membrane]
4. LPA(15:0/0:0) + Eicosadienoyl-CoA => Coenzyme A + PA(15:0/20:2(11Z,14Z)); catalyst: 1-acyl-sn-glycerol-3-phosphate acyltransferase beta (Agpat2)
5. Water + PA(15:0/20:2(11Z,14Z)) => DG(15:0/20:2(11Z,14Z)/0:0) + Phosphate; catalyst: Phosphatidate phosphatase LPIN1 (Lpin1)
6. DG(15:0/20:2(11Z,14Z)/0:0) + Meadoyl-CoA => Coenzyme A + TG(15:0/20:2(11Z,14Z)/20:3(5Z,8Z,11Z)); catalyst: Diacylglycerol O-acyltransferase 1 (Dgat1)

## Linked pathways
Glycolysis via Dihydroxyacetone phosphate

## Proteins
Diacylglycerol O-acyltransferase 1 (Dgat1, Q9Z2A7); Glycerol-3-phosphate acyltransferase 1, mitochondrial (Gpam, Q61586); Phosphatidate phosphatase LPIN1 (Lpin1, Q91ZP3); 1-acyl-sn-glycerol-3-phosphate acyltransferase beta (Agpat2, Q8K3K7); Glycerol-3-phosphate dehydrogenase [NAD(+)], cytoplasmic (Gpd1, P13707)

## Metabolites
Coenzyme A; DG(15:0/20:2(11Z,14Z)/0:0); Dihydroxyacetone phosphate; Eicosadienoyl-CoA; Glycerol 3-phosphate; Hydrogen Ion; LPA(15:0/0:0); Meadoyl-CoA; NAD; NADH; PA(15:0/20:2(11Z,14Z)); Pentadecanoyl-CoA; Phosphate; TG(15:0/20:2(11Z,14Z)/20:3(5Z,8Z,11Z)); Water

## Summary
A triglyceride (TG, triacylglycerol, TAG, or triacylglyceride) is an ester derived from glycerol and three fatty acids. Triglycerides are the main constituents of body fat in humans and other animals, as well as vegetable fat. They are also present in the blood to enable the bidirectional transference of adipose fat and blood glucose from the liver, and are a major component of human skin oils (Wikipedia). De novo biosynthesis of triglycerides is also known as the phosphatidic acid pathway, and it is mainly associated with the liver and adipose tissue. All membrane-localized enzymes are coloured dark green in the image. First, dihydroxyacetone phosphate (or glycerone phosphate) from glycolysis is used by the cytosolic enzyme glycerol-3-phosphate dehydrogenase [NAD(+)] to synthesize sn-glycerol 3-phosphate. Second, the mitochondrial outer membrane enzyme glycerol-3-phosphate acyltransferase esterifies an acyl-group to the sn-1 position of sn-glycerol 3-phosphate to form 1-acyl-sn-glycerol 3-phosphate (lysophosphatidic acid or LPA). The next three steps are localized to the endoplasmic reticulum membrane. The enzyme 1-acyl-sn-glycerol-3-phosphate acyltransferase converts LPA into phosphatidic acid (1,2-diacyl-sn-glycerol 3-phosphate) by esterifying an acyl-group to the sn-2 position of the glycerol backbone. Next, magnesium-dependent phosphatidate phosphatase catalyzes the conversion of phosphatidic acid into diacylglycerol. Last, the enzyme diacylglycerol O-acyltransferase synthesizes triacylglycerol from diacylglycerol and a fatty acyl-CoA.